One subsystem of 1712665.0 (lanl/friendlyNets), a genome-scale metabolic model of Agathobacter ruminis: 10 reactions and 8 genes.
The model file names no subsystems; reactions are grouped by the subsystem or pathway that their identifiers have in BiGG, VMH, KEGG or MetaCyc, so a group may be only a fragment of its pathway.

reaction | equation | compartment | EC | gene rule | PMID
5-methyltetrahydrofolate:NADP+ oxidoreductase | 5-Methyltetrahydrofolate + NADP <-> 5-10-Methylenetetrahydrofolate + NADPH + H+ | cytosol | 1.5.1.20 | WP_099387013.1 | -
5,10-methylenetetrahydrofolate:NADP+ oxidoreductase | NADP + 5-10-Methylenetetrahydrofolate <-> 5-10-Methenyltetrahydrofolate + NADPH | cytosol | 1.5.1.5 | WP_099386529.1 | -
5,10-Methenyltetrahydrofolate 5-hydrolase(decyclizing) | H2O + 5-10-Methenyltetrahydrofolate <-> H+ + 10-Formyltetrahydrofolate | cytosol | 3.5.4.9 | WP_099386529.1 | -
5-Formiminotetrahydrofolate ammonia-lyase (cyclizing) | NH3 + 5-10-Methenyltetrahydrofolate -> 5-Formiminotetrahydrofolate + 2 H+ | cytosol | 4.3.1.4 | WP_099386488.1 | -
rxn03005 | N-Formyl-GAR + 2 H+ + Tetrahydrofolate <-> GAR + H2O + 5-10-Methenyltetrahydrofolate | cytosol | 2.1.2.2 | WP_099386808.1 | -
S-Aminomethyldihydrolipoylprotein:(6S)-tetrahydrofolate aminomethyltransferase (ammonia-forming) | H2O + 5-10-Methenyltetrahydrofolate <-> H+ + 5-Formyltetrahydrofolate | cytosol | 2.1.2.10 | WP_099385719.1 | -
5-Formyltetrahydrofolate cyclo-ligase (ADP-forming) | 5-Formyltetrahydrofolate + ATP -> ADP + Phosphate + 5-10-Methenyltetrahydrofolate | cytosol | 6.3.3.2 | WP_242970394.1 | -
Formate:tetrahydrofolate ligase (ADP-forming) | ATP + Formate + Tetrahydrofolate -> ADP + Phosphate + 10-Formyltetrahydrofolate | cytosol | 6.3.4.3 | WP_099385469.1 | -
5,6,7,8-Tetrahydrofolate:NADP+ oxidoreductase | NADP + Tetrahydrofolate <-> NADPH + H+ + Dihydrofolate | cytosol | 1.5.1.3 | WP_031543430.1 | -
Dihydrofolate:NADP+ oxidoreductase | Dihydrofolate + NADP <-> Folate + NADPH + H+ | cytosol | 1.5.1.3 | WP_031543430.1 | -

Subsystem: One carbon pool by folate